Fatty acid metabolism - Sphingorhabdus sp. YGSMI21
KEGG pathway sphy01212
Organism: Sphingorhabdus sp. YGSMI21 (Prokaryotes > Bacteria > Alphaproteobacteria > Sphingorhabdus)
The steps and any description are KEGG's general ones. This genome's genes are matched to them by orthology.
Class: Pathway map

Fatty acid biosynthesis, elongation (module M00083, complete in this genome):
(1) Acetyl-[acyl-carrier protein] + Malonyl-[acyl-carrier protein] => Acetoacetyl-[acp]. Acetyl-[acyl-carrier protein] + Malonyl-[acyl-carrier protein] <=> Acetoacetyl-[acp] + CO2 + Acyl-carrier protein (R04355, EC 2.3.1.179). Catalysed by 3-oxoacyl-[acyl-carrier-protein] synthase II: fabF (CHN51_15815).
(2) Acetoacetyl-[acp] => (3R)-3-Hydroxybutanoyl-[acyl-carrier protein]. (3R)-3-Hydroxybutanoyl-[acyl-carrier protein] + NADP+ <=> Acetoacetyl-[acp] + NADPH + H+ (R04533, EC 1.1.1.100). Catalysed by 3-oxoacyl-[acyl-carrier protein] reductase: CHN51_02450, CHN51_05490, CHN51_07475, CHN51_07795, CHN51_10100, CHN51_12375, CHN51_14065, fabG (CHN51_15825), CHN51_17350.
(3) (3R)-3-Hydroxybutanoyl-[acyl-carrier protein] => But-2-enoyl-[acyl-carrier protein]. (3R)-3-Hydroxybutanoyl-[acyl-carrier protein] <=> But-2-enoyl-[acyl-carrier protein] + H2O (R04428, EC 4.2.1.59). Catalysed by 3-hydroxyacyl-[acyl-carrier-protein] dehydratase: fabZ (CHN51_17835).
(4) But-2-enoyl-[acyl-carrier protein] => Butyryl-[acp]. Butyryl-[acp] + NAD+ <=> But-2-enoyl-[acyl-carrier protein] + NADH + H+ (R04429, EC 1.3.1.9). Catalysed by enoyl-[acyl-carrier protein] reductase I: CHN51_04105; enoyl-[acyl-carrier protein] reductase II: CHN51_06385, CHN51_10785. Alternatively: Butyryl-[acp] + NADP+ <=> But-2-enoyl-[acyl-carrier protein] + NADPH + H+ (R04430, EC 1.3.1.10). Catalysed by enoyl-[acyl-carrier protein] reductase I: CHN51_04105.
(5) Butyryl-[acp] + Malonyl-[acyl-carrier protein] => 3-Oxohexanoyl-[acp]. Butyryl-[acp] + Malonyl-[acyl-carrier protein] <=> 3-Oxohexanoyl-[acp] + CO2 + Acyl-carrier protein (R04952, EC 2.3.1.179). Catalysed by 3-oxoacyl-[acyl-carrier-protein] synthase II: fabF.
(6) 3-Oxohexanoyl-[acp] => (3R)-3-Hydroxyhexanoyl-[acyl-carrier protein]. (3R)-3-Hydroxyhexanoyl-[acyl-carrier protein] + NADP+ <=> 3-Oxohexanoyl-[acp] + NADPH + H+ (R04953, EC 1.1.1.100). Catalysed by 3-oxoacyl-[acyl-carrier protein] reductase: CHN51_02450, CHN51_05490, CHN51_07475, CHN51_07795, CHN51_10100, CHN51_12375, CHN51_14065, fabG, CHN51_17350.
(7) (3R)-3-Hydroxyhexanoyl-[acyl-carrier protein] => trans-Hex-2-enoyl-[acp]. (3R)-3-Hydroxyhexanoyl-[acyl-carrier protein] <=> trans-Hex-2-enoyl-[acp] + H2O (R04954, EC 4.2.1.59). Catalysed by 3-hydroxyacyl-[acyl-carrier-protein] dehydratase: fabZ.
(8) trans-Hex-2-enoyl-[acp] => Hexanoyl-[acp]. Hexanoyl-[acp] + NAD+ <=> trans-Hex-2-enoyl-[acp] + NADH + H+ (R04955, EC 1.3.1.9). Catalysed by enoyl-[acyl-carrier protein] reductase I: CHN51_04105; enoyl-[acyl-carrier protein] reductase II: CHN51_06385, CHN51_10785. Alternatively: Hexanoyl-[acp] + NADP+ <=> trans-Hex-2-enoyl-[acp] + NADPH + H+ (R04956, EC 1.3.1.10). Catalysed by enoyl-[acyl-carrier protein] reductase I: CHN51_04105.
(9) Hexanoyl-[acp] + Malonyl-[acyl-carrier protein] => 3-Oxooctanoyl-[acp]. Hexanoyl-[acp] + Malonyl-[acyl-carrier protein] <=> 3-Oxooctanoyl-[acp] + CO2 + Acyl-carrier protein (R04957, EC 2.3.1.179). Catalysed by 3-oxoacyl-[acyl-carrier-protein] synthase II: fabF.
(10) 3-Oxooctanoyl-[acp] => (3R)-3-Hydroxyoctanoyl-[acyl-carrier protein]. (3R)-3-Hydroxyoctanoyl-[acyl-carrier protein] + NADP+ <=> 3-Oxooctanoyl-[acp] + NADPH + H+ (R04536, EC 1.1.1.100). Catalysed by 3-oxoacyl-[acyl-carrier protein] reductase: CHN51_02450, CHN51_05490, CHN51_07475, CHN51_07795, CHN51_10100, CHN51_12375, CHN51_14065, fabG, CHN51_17350.
(11) (3R)-3-Hydroxyoctanoyl-[acyl-carrier protein] => trans-Oct-2-enoyl-[acp]. (3R)-3-Hydroxyoctanoyl-[acyl-carrier protein] <=> trans-Oct-2-enoyl-[acp] + H2O (R04537, EC 4.2.1.59). Catalysed by 3-hydroxyacyl-[acyl-carrier-protein] dehydratase: fabZ.
(12) trans-Oct-2-enoyl-[acp] => Octanoyl-[acp]. Octanoyl-[acp] + NAD+ <=> trans-Oct-2-enoyl-[acp] + NADH + H+ (R04958, EC 1.3.1.9). Catalysed by enoyl-[acyl-carrier protein] reductase I: CHN51_04105; enoyl-[acyl-carrier protein] reductase II: CHN51_06385, CHN51_10785. Alternatively: Octanoyl-[acp] + NADP+ <=> trans-Oct-2-enoyl-[acp] + NADPH + H+ (R04959, EC 1.3.1.10). Catalysed by enoyl-[acyl-carrier protein] reductase I: CHN51_04105.
(13) Octanoyl-[acp] + Malonyl-[acyl-carrier protein] => 3-Oxodecanoyl-[acp]. Octanoyl-[acp] + Malonyl-[acyl-carrier protein] <=> 3-Oxodecanoyl-[acp] + CO2 + Acyl-carrier protein (R04960, EC 2.3.1.179). Catalysed by 3-oxoacyl-[acyl-carrier-protein] synthase II: fabF.
(14) 3-Oxodecanoyl-[acp] => (3R)-3-Hydroxydecanoyl-[acyl-carrier protein]. (3R)-3-Hydroxydecanoyl-[acyl-carrier protein] + NADP+ <=> 3-Oxodecanoyl-[acp] + NADPH (R04534, EC 1.1.1.100). Catalysed by 3-oxoacyl-[acyl-carrier protein] reductase: CHN51_02450, CHN51_05490, CHN51_07475, CHN51_07795, CHN51_10100, CHN51_12375, CHN51_14065, fabG, CHN51_17350.
(15) (3R)-3-Hydroxydecanoyl-[acyl-carrier protein] => trans-Dec-2-enoyl-[acp]. (3R)-3-Hydroxydecanoyl-[acyl-carrier protein] <=> trans-Dec-2-enoyl-[acp] + H2O (R04535, EC 4.2.1.59). Catalysed by 3-hydroxyacyl-[acyl-carrier-protein] dehydratase: fabZ.
(16) trans-Dec-2-enoyl-[acp] => Decanoyl-[acp]. Decanoyl-[acp] + NAD+ <=> trans-Dec-2-enoyl-[acp] + NADH + H+ (R04961, EC 1.3.1.9). Catalysed by enoyl-[acyl-carrier protein] reductase I: CHN51_04105; enoyl-[acyl-carrier protein] reductase II: CHN51_06385, CHN51_10785. Alternatively: Decanoyl-[acp] + NADP+ <=> trans-Dec-2-enoyl-[acp] + NADPH + H+ (R04962, EC 1.3.1.10). Catalysed by enoyl-[acyl-carrier protein] reductase I: CHN51_04105.
(17) Decanoyl-[acp] + Malonyl-[acyl-carrier protein] => 3-Oxododecanoyl-[acp]. Decanoyl-[acp] + Malonyl-[acyl-carrier protein] <=> 3-Oxododecanoyl-[acp] + CO2 + Acyl-carrier protein (R04963, EC 2.3.1.179). Catalysed by 3-oxoacyl-[acyl-carrier-protein] synthase II: fabF.
(18) 3-Oxododecanoyl-[acp] => (3R)-3-Hydroxydodecanoyl-[acyl-carrier protein]. (3R)-3-Hydroxydodecanoyl-[acyl-carrier protein] + NADP+ <=> 3-Oxododecanoyl-[acp] + NADPH + H+ (R04964, EC 1.1.1.100). Catalysed by 3-oxoacyl-[acyl-carrier protein] reductase: CHN51_02450, CHN51_05490, CHN51_07475, CHN51_07795, CHN51_10100, CHN51_12375, CHN51_14065, fabG, CHN51_17350.
(19) (3R)-3-Hydroxydodecanoyl-[acyl-carrier protein] => trans-Dodec-2-enoyl-[acp]. (3R)-3-Hydroxydodecanoyl-[acyl-carrier protein] <=> trans-Dodec-2-enoyl-[acp] + H2O (R04965, EC 4.2.1.59). Catalysed by 3-hydroxyacyl-[acyl-carrier-protein] dehydratase: fabZ.
(20) trans-Dodec-2-enoyl-[acp] => Dodecanoyl-[acyl-carrier protein]. Dodecanoyl-[acyl-carrier protein] + NAD+ <=> trans-Dodec-2-enoyl-[acp] + NADH + H+ (R04724, EC 1.3.1.9). Catalysed by enoyl-[acyl-carrier protein] reductase I: CHN51_04105; enoyl-[acyl-carrier protein] reductase II: CHN51_06385, CHN51_10785. Alternatively: Dodecanoyl-[acyl-carrier protein] + NADP+ <=> trans-Dodec-2-enoyl-[acp] + NADPH + H+ (R04725, EC 1.3.1.10). Catalysed by enoyl-[acyl-carrier protein] reductase I: CHN51_04105.
(21) Dodecanoyl-[acyl-carrier protein] + Malonyl-[acyl-carrier protein] => 3-Oxotetradecanoyl-[acp]. Dodecanoyl-[acyl-carrier protein] + Malonyl-[acyl-carrier protein] <=> 3-Oxotetradecanoyl-[acp] + CO2 + Acyl-carrier protein (R04726, EC 2.3.1.179). Catalysed by 3-oxoacyl-[acyl-carrier-protein] synthase II: fabF.
(22) 3-Oxotetradecanoyl-[acp] => (3R)-3-Hydroxytetradecanoyl-[acyl-carrier protein]. (3R)-3-Hydroxytetradecanoyl-[acyl-carrier protein] + NADP+ <=> 3-Oxotetradecanoyl-[acp] + NADPH + H+ (R04566, EC 1.1.1.100). Catalysed by 3-oxoacyl-[acyl-carrier protein] reductase: CHN51_02450, CHN51_05490, CHN51_07475, CHN51_07795, CHN51_10100, CHN51_12375, CHN51_14065, fabG, CHN51_17350.
(23) (3R)-3-Hydroxytetradecanoyl-[acyl-carrier protein] => trans-Tetradec-2-enoyl-[acp]. (3R)-3-Hydroxytetradecanoyl-[acyl-carrier protein] <=> trans-Tetradec-2-enoyl-[acp] + H2O (R04568, EC 4.2.1.59). Catalysed by 3-hydroxyacyl-[acyl-carrier-protein] dehydratase: fabZ.
(24) trans-Tetradec-2-enoyl-[acp] => Tetradecanoyl-[acp]. Tetradecanoyl-[acp] + NAD+ <=> trans-Tetradec-2-enoyl-[acp] + NADH + H+ (R04966, EC 1.3.1.9). Catalysed by enoyl-[acyl-carrier protein] reductase I: CHN51_04105; enoyl-[acyl-carrier protein] reductase II: CHN51_06385, CHN51_10785. Alternatively: Tetradecanoyl-[acp] + NADP+ <=> trans-Tetradec-2-enoyl-[acp] + NADPH + H+ (R04967, EC 1.3.1.10). Catalysed by enoyl-[acyl-carrier protein] reductase I: CHN51_04105.
(25) Tetradecanoyl-[acp] + Malonyl-[acyl-carrier protein] => 3-Oxohexadecanoyl-[acp]. Tetradecanoyl-[acp] + Malonyl-[acyl-carrier protein] <=> 3-Oxohexadecanoyl-[acp] + CO2 + Acyl-carrier protein (R04968, EC 2.3.1.179). Catalysed by 3-oxoacyl-[acyl-carrier-protein] synthase II: fabF.
(26) 3-Oxohexadecanoyl-[acp] => (3R)-3-Hydroxypalmitoyl-[acyl-carrier protein]. (3R)-3-Hydroxypalmitoyl-[acyl-carrier protein] + NADP+ <=> 3-Oxohexadecanoyl-[acp] + NADPH + H+ (R04543, EC 1.1.1.100). Catalysed by 3-oxoacyl-[acyl-carrier protein] reductase: CHN51_02450, CHN51_05490, CHN51_07475, CHN51_07795, CHN51_10100, CHN51_12375, CHN51_14065, fabG, CHN51_17350.
(27) (3R)-3-Hydroxypalmitoyl-[acyl-carrier protein] => trans-Hexadec-2-enoyl-[acp]. (3R)-3-Hydroxypalmitoyl-[acyl-carrier protein] <=> trans-Hexadec-2-enoyl-[acp] + H2O (R04544, EC 4.2.1.59). Catalysed by 3-hydroxyacyl-[acyl-carrier-protein] dehydratase: fabZ.
(28) trans-Hexadec-2-enoyl-[acp] => Hexadecanoyl-[acp]. Hexadecanoyl-[acp] + NAD+ <=> trans-Hexadec-2-enoyl-[acp] + NADH + H+ (R04969, EC 1.3.1.9). Catalysed by enoyl-[acyl-carrier protein] reductase I: CHN51_04105; enoyl-[acyl-carrier protein] reductase II: CHN51_06385, CHN51_10785. Alternatively: Hexadecanoyl-[acp] + NADP+ <=> trans-Hexadec-2-enoyl-[acp] + NADPH + H+ (R04970, EC 1.3.1.10). Catalysed by enoyl-[acyl-carrier protein] reductase I: CHN51_04105.

beta-Oxidation (module M00087, complete in this genome):
(1) Palmitoyl-CoA => trans-Hexadec-2-enoyl-CoA. Palmitoyl-CoA + FAD <=> trans-Hexadec-2-enoyl-CoA + FADH2 (R01279, EC 1.3.8.7, 1.3.8.8). Catalysed by acyl-CoA dehydrogenase: CHN51_00935, CHN51_00985, CHN51_01000, CHN51_01700, CHN51_03360, CHN51_07840, CHN51_15840; long-chain-acyl-CoA dehydrogenase: CHN51_05380.
(2) trans-Hexadec-2-enoyl-CoA <=> (S)-3-Hydroxyhexadecanoyl-CoA. (S)-3-Hydroxyhexadecanoyl-CoA <=> trans-Hexadec-2-enoyl-CoA + H2O (R04738, EC 4.2.1.17). Catalysed by enoyl-CoA hydratase: CHN51_12160; 3-hydroxyacyl-CoA dehydrogenase / enoyl-CoA hydratase / 3-hydroxybutyryl-CoA epimerase: CHN51_05370.
(3) (S)-3-Hydroxyhexadecanoyl-CoA <=> 3-Oxopalmitoyl-CoA. (S)-3-Hydroxyhexadecanoyl-CoA + NAD+ <=> 3-Oxopalmitoyl-CoA + NADH + H+ (R04737, EC 1.1.1.35). Catalysed by 3-hydroxyacyl-CoA dehydrogenase / enoyl-CoA hydratase / 3-hydroxybutyryl-CoA epimerase: CHN51_05370; 3-hydroxyacyl-CoA dehydrogenase: CHN51_15075.
(4) 3-Oxopalmitoyl-CoA <=> Tetradecanoyl-CoA + Acetyl-CoA. Tetradecanoyl-CoA + Acetyl-CoA <=> CoA + 3-Oxopalmitoyl-CoA (R03991, EC 2.3.1.16). Catalysed by acetyl-CoA acyltransferase: CHN51_07890, CHN51_08500, CHN51_15060.
(5) Tetradecanoyl-CoA => trans-Tetradec-2-enoyl-CoA. Tetradecanoyl-CoA + FAD <=> trans-Tetradec-2-enoyl-CoA + FADH2 (R03990, EC 1.3.8.7, 1.3.8.8). Catalysed by acyl-CoA dehydrogenase: CHN51_00935, CHN51_00985, CHN51_01000, CHN51_01700, CHN51_03360, CHN51_07840, CHN51_15840; long-chain-acyl-CoA dehydrogenase: CHN51_05380.
(6) trans-Tetradec-2-enoyl-CoA <=> (S)-3-Hydroxytetradecanoyl-CoA. (S)-3-Hydroxytetradecanoyl-CoA <=> trans-Tetradec-2-enoyl-CoA + H2O (R04740, EC 4.2.1.17). Catalysed by enoyl-CoA hydratase: CHN51_12160; 3-hydroxyacyl-CoA dehydrogenase / enoyl-CoA hydratase / 3-hydroxybutyryl-CoA epimerase: CHN51_05370.
(7) (S)-3-Hydroxytetradecanoyl-CoA <=> 3-Oxotetradecanoyl-CoA. (S)-3-Hydroxytetradecanoyl-CoA + NAD+ <=> 3-Oxotetradecanoyl-CoA + NADH (R04739, EC 1.1.1.35). Catalysed by 3-hydroxyacyl-CoA dehydrogenase / enoyl-CoA hydratase / 3-hydroxybutyryl-CoA epimerase: CHN51_05370; 3-hydroxyacyl-CoA dehydrogenase: CHN51_15075.
(8) 3-Oxotetradecanoyl-CoA <=> Lauroyl-CoA + Acetyl-CoA. Lauroyl-CoA + Acetyl-CoA <=> CoA + 3-Oxotetradecanoyl-CoA (R03858, EC 2.3.1.16). Catalysed by acetyl-CoA acyltransferase: CHN51_07890, CHN51_08500, CHN51_15060.
(9) Lauroyl-CoA => 2-trans-Dodecenoyl-CoA. Lauroyl-CoA + FAD <=> 2-trans-Dodecenoyl-CoA + FADH2 (R03857, EC 1.3.8.7, 1.3.8.8). Catalysed by acyl-CoA dehydrogenase: CHN51_00935, CHN51_00985, CHN51_01000, CHN51_01700, CHN51_03360, CHN51_07840, CHN51_15840; long-chain-acyl-CoA dehydrogenase: CHN51_05380.
(10) 2-trans-Dodecenoyl-CoA <=> (S)-3-Hydroxydodecanoyl-CoA. (S)-3-Hydroxydodecanoyl-CoA <=> 2-trans-Dodecenoyl-CoA + H2O (R04170, EC 4.2.1.17). Catalysed by enoyl-CoA hydratase: CHN51_12160; 3-hydroxyacyl-CoA dehydrogenase / enoyl-CoA hydratase / 3-hydroxybutyryl-CoA epimerase: CHN51_05370.
(11) (S)-3-Hydroxydodecanoyl-CoA <=> 3-Oxododecanoyl-CoA. (S)-3-Hydroxydodecanoyl-CoA + NAD+ <=> 3-Oxododecanoyl-CoA + NADH + H+ (R04741, EC 1.1.1.35). Catalysed by 3-hydroxyacyl-CoA dehydrogenase / enoyl-CoA hydratase / 3-hydroxybutyryl-CoA epimerase: CHN51_05370; 3-hydroxyacyl-CoA dehydrogenase: CHN51_15075.
(12) 3-Oxododecanoyl-CoA <=> Decanoyl-CoA + Acetyl-CoA. Decanoyl-CoA + Acetyl-CoA <=> CoA + 3-Oxododecanoyl-CoA (R04742, EC 2.3.1.16). Catalysed by acetyl-CoA acyltransferase: CHN51_07890, CHN51_08500, CHN51_15060.
(13) Decanoyl-CoA => trans-Dec-2-enoyl-CoA. Decanoyl-CoA + FAD <=> trans-Dec-2-enoyl-CoA + FADH2 (R04754, EC 1.3.8.7, 1.3.8.8). Catalysed by acyl-CoA dehydrogenase: CHN51_00935, CHN51_00985, CHN51_01000, CHN51_01700, CHN51_03360, CHN51_07840, CHN51_15840; long-chain-acyl-CoA dehydrogenase: CHN51_05380.
(14) trans-Dec-2-enoyl-CoA <=> (S)-Hydroxydecanoyl-CoA. (S)-Hydroxydecanoyl-CoA <=> trans-Dec-2-enoyl-CoA + H2O (R04744, EC 4.2.1.17). Catalysed by enoyl-CoA hydratase: CHN51_12160; 3-hydroxyacyl-CoA dehydrogenase / enoyl-CoA hydratase / 3-hydroxybutyryl-CoA epimerase: CHN51_05370.
(15) (S)-Hydroxydecanoyl-CoA <=> 3-Oxodecanoyl-CoA. (S)-Hydroxydecanoyl-CoA + NAD+ <=> 3-Oxodecanoyl-CoA + NADH + H+ (R04743, EC 1.1.1.35). Catalysed by 3-hydroxyacyl-CoA dehydrogenase: CHN51_15075.
(16) 3-Oxodecanoyl-CoA <=> Octanoyl-CoA + Acetyl-CoA. Octanoyl-CoA + Acetyl-CoA <=> CoA + 3-Oxodecanoyl-CoA (R03778, EC 2.3.1.16). Catalysed by acetyl-CoA acyltransferase: CHN51_07890, CHN51_08500, CHN51_15060.
(17) Octanoyl-CoA => trans-Oct-2-enoyl-CoA. Octanoyl-CoA + FAD <=> trans-Oct-2-enoyl-CoA + FADH2 (R03777, EC 1.3.8.7, 1.3.8.8). Catalysed by acyl-CoA dehydrogenase: CHN51_00935, CHN51_00985, CHN51_01000, CHN51_01700, CHN51_03360, CHN51_07840, CHN51_15840; long-chain-acyl-CoA dehydrogenase: CHN51_05380.
(18) trans-Oct-2-enoyl-CoA <=> (S)-3-Hydroxyoctanoyl-CoA. (S)-3-Hydroxyoctanoyl-CoA <=> trans-Oct-2-enoyl-CoA + H2O (R04746, EC 4.2.1.17). Catalysed by enoyl-CoA hydratase: CHN51_12160; 3-hydroxyacyl-CoA dehydrogenase / enoyl-CoA hydratase / 3-hydroxybutyryl-CoA epimerase: CHN51_05370.
(19) (S)-3-Hydroxyoctanoyl-CoA <=> 3-Oxooctanoyl-CoA. (S)-3-Hydroxyoctanoyl-CoA + NAD+ <=> 3-Oxooctanoyl-CoA + NADH + H+ (R04745, EC 1.1.1.35). Catalysed by 3-hydroxyacyl-CoA dehydrogenase / enoyl-CoA hydratase / 3-hydroxybutyryl-CoA epimerase: CHN51_05370; 3-hydroxyacyl-CoA dehydrogenase: CHN51_15075.
(20) 3-Oxooctanoyl-CoA <=> Hexanoyl-CoA + Acetyl-CoA. Hexanoyl-CoA + Acetyl-CoA <=> CoA + 3-Oxooctanoyl-CoA (R04747, EC 2.3.1.16). Catalysed by acetyl-CoA acyltransferase: CHN51_07890, CHN51_08500, CHN51_15060.
(21) Hexanoyl-CoA => trans-Hex-2-enoyl-CoA. Hexanoyl-CoA + FAD <=> trans-Hex-2-enoyl-CoA + FADH2 (R04751, EC 1.3.8.7, 1.3.8.8). Catalysed by acyl-CoA dehydrogenase: CHN51_00935, CHN51_00985, CHN51_01000, CHN51_01700, CHN51_03360, CHN51_07840, CHN51_15840; long-chain-acyl-CoA dehydrogenase: CHN51_05380.
(22) trans-Hex-2-enoyl-CoA <=> (S)-Hydroxyhexanoyl-CoA. (S)-Hydroxyhexanoyl-CoA <=> trans-Hex-2-enoyl-CoA + H2O (R04749, EC 4.2.1.17). Catalysed by enoyl-CoA hydratase: CHN51_12160; 3-hydroxyacyl-CoA dehydrogenase / enoyl-CoA hydratase / 3-hydroxybutyryl-CoA epimerase: CHN51_05370.
(23) (S)-Hydroxyhexanoyl-CoA <=> 3-Oxohexanoyl-CoA. (S)-Hydroxyhexanoyl-CoA + NAD+ <=> 3-Oxohexanoyl-CoA + NADH + H+ (R04748, EC 1.1.1.35). Catalysed by 3-hydroxyacyl-CoA dehydrogenase / enoyl-CoA hydratase / 3-hydroxybutyryl-CoA epimerase: CHN51_05370; 3-hydroxyacyl-CoA dehydrogenase: CHN51_15075.
(24) 3-Oxohexanoyl-CoA <=> Butanoyl-CoA + Acetyl-CoA. Acetyl-CoA + Butanoyl-CoA <=> CoA + 3-Oxohexanoyl-CoA (R01177, EC 2.3.1.16, 2.3.1.9). Catalysed by acetyl-CoA C-acetyltransferase: CHN51_05375, CHN51_07890, CHN51_07940, CHN51_08500, CHN51_14395, CHN51_15060.
(25) Butanoyl-CoA <=> Crotonoyl-CoA. Butanoyl-CoA + FAD <=> FADH2 + Crotonoyl-CoA (R01175, EC 1.3.8.7). Catalysed by acyl-CoA dehydrogenase: CHN51_00935, CHN51_00985, CHN51_01000, CHN51_01700, CHN51_03360, CHN51_07840, CHN51_15840.
(26) Crotonoyl-CoA <=> (S)-3-Hydroxybutanoyl-CoA. (S)-3-Hydroxybutanoyl-CoA <=> Crotonoyl-CoA + H2O (R03026, EC 4.2.1.17). Catalysed by enoyl-CoA hydratase: CHN51_12160; 3-hydroxyacyl-CoA dehydrogenase / enoyl-CoA hydratase / 3-hydroxybutyryl-CoA epimerase: CHN51_05370.
(27) (S)-3-Hydroxybutanoyl-CoA <=> Acetoacetyl-CoA. (S)-3-Hydroxybutanoyl-CoA + NAD+ <=> Acetoacetyl-CoA + NADH + H+ (R01975, EC 1.1.1.35). Catalysed by 3-hydroxyacyl-CoA dehydrogenase / enoyl-CoA hydratase / 3-hydroxybutyryl-CoA epimerase: CHN51_05370; 3-hydroxyacyl-CoA dehydrogenase: CHN51_15075.
(28) Acetoacetyl-CoA <=> Acetyl-CoA. 2 Acetyl-CoA <=> CoA + Acetoacetyl-CoA (R00238, EC 2.3.1.16, 2.3.1.9). Catalysed by acetyl-CoA C-acetyltransferase: CHN51_05375, CHN51_07890, CHN51_07940, CHN51_08500, CHN51_14395, CHN51_15060.

Fatty acid biosynthesis, initiation (module M00082, complete in this genome):
(1) Acetyl-CoA => Malonyl-CoA. ATP + Acetyl-CoA + HCO3- <=> ADP + Orthophosphate + Malonyl-CoA (R00742, EC 6.4.1.2). Catalysed by acetyl-CoA carboxylase, biotin carboxylase subunit: accC (CHN51_07730); acetyl-CoA carboxylase carboxyl transferase subunit alpha: CHN51_12540; acetyl-CoA carboxylase carboxyl transferase subunit beta: CHN51_17420; acetyl-CoA carboxylase biotin carboxyl carrier protein: accB (CHN51_07735).
(2) Malonyl-CoA => Malonyl-[acyl-carrier protein]. Malonyl-CoA + Acyl-carrier protein <=> CoA + Malonyl-[acyl-carrier protein] (R01626, EC 2.3.1.39). Catalysed by [acyl-carrier-protein] S-malonyltransferase: fabD (CHN51_15830).
(3) From the substrate of step 1: Acetyl-CoA => Acetyl-[acyl-carrier protein]. Reaction R01624. No gene is listed for this step.
(4) Acetyl-[acyl-carrier protein] + Malonyl-[acyl-carrier protein] => Acetoacetyl-[acp]. Reaction R04355 (fabF), as in step 1 of module M00083.
- Alternative to steps 3-4: Acetyl-CoA + Malonyl-[acyl-carrier protein] => Acetoacetyl-[acp]. Acetyl-CoA + Malonyl-[acyl-carrier protein] <=> Acetoacetyl-[acp] + CoA + CO2 (R10707, EC 2.3.1.180). Catalysed by 3-oxoacyl-[acyl-carrier-protein] synthase III: CHN51_08570.

Further reactions:
- Hexadecanoic acid => Palmitoyl-CoA. ATP + Hexadecanoic acid + CoA <=> AMP + Palmitoyl-CoA + Diphosphate (R01280, EC 6.2.1.3). Catalysed by long-chain-fatty-acid---CoA ligase: CHN51_10520, CHN51_13330.
- Hexadecanoyl-[acp] => 3-Oxostearoyl-[acp]. Hexadecanoyl-[acp] + Malonyl-[acyl-carrier protein] <=> 3-Oxostearoyl-[acp] + Acyl-carrier protein + CO2 (R07762, EC 2.3.1.179). Catalysed by 3-oxoacyl-[acyl-carrier-protein] synthase II: fabF.
- 3-Oxostearoyl-[acp] => (3R)-3-Hydroxyoctadecanoyl-[acyl-carrier protein]. 3-Oxostearoyl-[acp] + NADPH + H+ <=> (3R)-3-Hydroxyoctadecanoyl-[acyl-carrier protein] + NADP+ (R07763, EC 1.1.1.100). Catalysed by 3-oxoacyl-[acyl-carrier protein] reductase: CHN51_02450, CHN51_05490, CHN51_07475, CHN51_07795, CHN51_10100, CHN51_12375, CHN51_14065, fabG, CHN51_17350.
- (3R)-3-Hydroxyoctadecanoyl-[acyl-carrier protein] => (2E)-Octadecenoyl-[acp]. (3R)-3-Hydroxyoctadecanoyl-[acyl-carrier protein] <=> (2E)-Octadecenoyl-[acp] + H2O (R07764, EC 2.3.1.-, 4.2.1.-). Catalysed by 3-hydroxyacyl-[acyl-carrier-protein] dehydratase: fabZ.
- (2E)-Octadecenoyl-[acp] => Octadecanoyl-[acyl-carrier protein]. (2E)-Octadecenoyl-[acp] + NADH + H+ <=> Octadecanoyl-[acyl-carrier protein] + NAD+ (R07765, EC 1.3.1.9). Catalysed by enoyl-[acyl-carrier protein] reductase I: CHN51_04105; enoyl-[acyl-carrier protein] reductase II: CHN51_06385, CHN51_10785.
- Links Stearoyl-CoA and Oleoyl-CoA. Stearoyl-CoA + 2 Ferrocytochrome b5 + Oxygen + 2 H+ <=> Oleoyl-CoA + 2 Ferricytochrome b5 + 2 H2O (R02222, EC 1.14.19.1). Catalysed by stearoyl-CoA desaturase (Delta-9 desaturase): CHN51_09905, CHN51_14225.

Modules complete in this genome:
- beta-Oxidation, acyl-CoA synthesis (M00086)
- Fatty acid biosynthesis, initiation (M00082)
- Fatty acid biosynthesis, elongation (M00083)
- beta-Oxidation (M00087)
